SRR9205993.asm1 (Gibbons-Lab/2021_microbiome_course_data): Citric Acid Cycle
Organism: an organism or community that the file does not name
16 reactions and 17 genes.
The model file names no subsystems; reactions are grouped by the subsystem or pathway that their identifiers have in BiGG, VMH, KEGG or MetaCyc, so a group may be only a fragment of its pathway.

1. Oxoglutarate dehydrogenase (dihydrolipoamide S-succinyltransferase) (AKGDb), EC 2.3.1.61
   CoA + S Succinyldihydrolipoamide → Dihydrolipoamide + Succinyl-CoA  (cytosol)
   Genes: k141_37_32 or k141_6_97

2. Succinyl-CoA synthetase (ADP-forming) (SUCOAS), EC 6.2.1.5
   ATP + CoA + Succinate ⇌ ADP + Phosphate + Succinyl-CoA  (cytosol)
   Genes: k141_24_28 or (k141_37_11 and k141_37_12)

3. FRD, EC 1.3.5.1
   FADH2 + Fumarate → FAD + Succinate  (cytosol)
   Genes: k141_21_41

4. Fumarate reductase (FRD2)
   Fumarate + Menaquinol 8 → Menaquinone 8 + Succinate  (cytosol)
   Genes: k141_21_41

5. Fumarate reductase (FRD3), EC 1.3.99.1
   2-Demethylmenaquinol 8 + Fumarate → 2-Demethylmenaquinone 8 + Succinate  (cytosol)
   Genes: k141_21_41

6. Fumarase (FUM), EC 4.2.1.2
   Fumarate + H2O ⇌ L-Malate  (cytosol)
   Genes: k141_26_4

7. Malate dehydrogenase (MDH), EC 1.1.1.299, 1.1.1.37
   L-Malate + NAD+ ⇌ H+ + NADH + Oxaloacetate  (cytosol)
   Genes: k141_37_291

8. Citrate synthase (CS), EC 2.3.3.1, 2.3.3.16, 2.3.3.3
   Acetyl-CoA + H2O + Oxaloacetate → Citrate + CoA + H+  (cytosol)
   Genes: k141_37_153

9. Aconitate hydratase (ACONT), EC 4.2.1.3
   Citrate ⇌ Isocitrate  (cytosol)
   Genes: k141_6_80 or k141_7_89

10. Aconitase (half-reaction B, Isocitrate hydro-lyase) (ACONTb), EC 4.2.1.3
   Cis-Aconitate + H2O ⇌ Isocitrate  (cytosol)
   Genes: k141_6_80 or k141_7_89 or k141_7_90

11. Isocitrate dehydrogenase (NADP) (ICDHyr), EC 1.1.1.42
   Isocitrate + NADP+ ⇌ 2-Oxoglutarate + CO2 + NADPH  (cytosol)
   Genes: k141_43_152

12. 2-Oxogluterate dehydrogenase (AKGDH), EC 1.2.1.52, 1.2.4.2, 1.8.1.4, 2.3.1.61
   2-Oxoglutarate + CoA + NAD+ → CO2 + NADH + Succinyl-CoA  (cytosol)
   Genes: k141_37_32 or k141_37_34 or (k141_37_31 and k141_37_32) or (k141_37_31 and k141_37_32 and k141_37_34)

13. MNXR84838 (KGD2)
   2-Oxoglutarate + CoA + 2 Oxidized ferredoxin → CO2 + 2 Reduced ferredoxin + H+ + Succinyl-CoA  (cytosol)
   Genes: k141_37_31

14. 2 oxoglutarate decarboxylase (OXGDC), EC 4.1.1.71
   2-Oxoglutarate + H+ → CO2 + Succinic semialdehyde  (cytosol)
   Genes: k141_37_31 or k141_43_378

15. Aconitase (half-reaction A, Citrate hydro-lyase) (ACONTa), EC 4.2.1.3
   Citrate ⇌ Cis-Aconitate + H2O  (cytosol)
   Genes: k141_6_80 or k141_7_89 or k141_7_90

16. Succinate dehydrogenase (SUCD1), EC 1.3.5.1
   FADH2 + Fumarate → FAD + Succinate  (cytosol)
   Genes: k141_21_41 or k141_29_67